Gut microbiome atlas model msp_0164: D-Alanine metabolism
Organism: [Ruminococcus] sp. 2789STDY5608794 & sp. 2789STDY5834890 / Firmicutes bacterium CAG:56 (metagenomic species pangenome msp_0164)
3 reactions.
The model file names no subsystems; reactions are grouped by the subsystem or pathway that their identifiers have in BiGG, VMH, KEGG or MetaCyc, so a group may be only a fragment of its pathway.

- L-Alanine <=> D-Alanine in the cytosol. L-Alanine racemase (EC 5.1.1.1), no gene assigned.
- ATP + 2 D-Alanine => ADP + Phosphate + H+ + Ala-Ala in the cytosol. D-AlanineD-Alanine ligase (ADP-forming) (EC 6.3.2.4), no gene assigned.
- ATP + D-Alanine + (Ribitol phosphate)n <=> PPi + AMP + O-D-Alanyl-poly(ribitol phosphate) in the cytosol. D-Alanine:poly(ribitol phosphate) ligase (AMP-forming) (EC 6.1.1.13), no gene assigned.